Lysine biosynthesis - Chlamydia trachomatis L2b/Canada2
KEGG pathway ctln00300
Organism: Chlamydia trachomatis L2b/Canada2 (Prokaryotes > Bacteria > Chlamydiota > Chlamydia)
The steps and any description are KEGG's general ones. This genome's genes are matched to them by orthology.
Class: Metabolism > Amino acid metabolism

Lysine biosynthesis, DAP aminotransferase pathway, aspartate => lysine (module M00527, partly present):
Step 1: L-Aspartate => 4-Phospho-L-aspartate. ATP + L-Aspartate <=> ADP + 4-Phospho-L-aspartate (R00480, EC 2.7.2.4). Catalysed by aspartate kinase: L2BCAN2_00376.
Step 2: 4-Phospho-L-aspartate => L-Aspartate 4-semialdehyde. L-Aspartate 4-semialdehyde + Orthophosphate + NADP+ <=> 4-Phospho-L-aspartate + NADPH + H+ (R02291, EC 1.2.1.11). Catalysed by aspartate-semialdehyde dehydrogenase: L2BCAN2_00377.
Step 3: L-Aspartate 4-semialdehyde => (2S,4S)-4-Hydroxy-2,3,4,5-tetrahydrodipicolinate. L-Aspartate 4-semialdehyde + Pyruvate <=> (2S,4S)-4-Hydroxy-2,3,4,5-tetrahydrodipicolinate + H2O (R10147, EC 4.3.3.7). Catalysed by 4-hydroxy-tetrahydrodipicolinate synthase: L2BCAN2_00375.
Step 4: (2S,4S)-4-Hydroxy-2,3,4,5-tetrahydrodipicolinate => 2,3,4,5-Tetrahydrodipicolinate. 2,3,4,5-Tetrahydrodipicolinate + NAD+ + H2O <=> (2S,4S)-4-Hydroxy-2,3,4,5-tetrahydrodipicolinate + NADH + H+ (R04198, EC 1.17.1.8). Catalysed by 4-hydroxy-tetrahydrodipicolinate reductase: L2BCAN2_00378. Alternatively: 2,3,4,5-Tetrahydrodipicolinate + NADP+ + H2O <=> (2S,4S)-4-Hydroxy-2,3,4,5-tetrahydrodipicolinate + NADPH + H+ (R04199, EC 1.17.1.8). Catalysed by 4-hydroxy-tetrahydrodipicolinate reductase: L2BCAN2_00378.
Step 5: 2,3,4,5-Tetrahydrodipicolinate <=> LL-2,6-Diaminoheptanedioate. LL-2,6-Diaminoheptanedioate + 2-Oxoglutarate <=> 2,3,4,5-Tetrahydrodipicolinate + L-Glutamate + H2O (R07613, EC 2.6.1.83). Catalysed by LL-diaminopimelate aminotransferase: L2BCAN2_00405.
Step 6: LL-2,6-Diaminoheptanedioate <=> meso-2,6-Diaminoheptanedioate (R02735, EC 5.1.1.7). Catalysed by diaminopimelate epimerase: L2BCAN2_00449.
Step 7: meso-2,6-Diaminoheptanedioate => L-Lysine. Reaction R00451. No gene is listed for this step.

Further reactions:
- meso-2,6-Diaminoheptanedioate => UDP-N-acetylmuramoyl-L-alanyl-gamma-D-glutamyl-meso-2,6-diaminopimelate. ATP + UDP-N-acetylmuramoyl-L-alanyl-D-glutamate + meso-2,6-Diaminoheptanedioate <=> ADP + Orthophosphate + UDP-N-acetylmuramoyl-L-alanyl-gamma-D-glutamyl-meso-2,6-diaminopimelate (R02788, EC 6.3.2.13). Catalysed by UDP-N-acetylmuramoyl-L-alanyl-D-glutamate--2,6-diaminopimelate ligase: L2BCAN2_00275.
- UDP-N-acetylmuramoyl-L-alanyl-gamma-D-glutamyl-meso-2,6-diaminopimelate => UDP-N-acetylmuramoyl-L-alanyl-D-glutamyl-6-carboxy-L-lysyl-D-alanyl-D-alanine. ATP + UDP-N-acetylmuramoyl-L-alanyl-gamma-D-glutamyl-meso-2,6-diaminopimelate + D-Alanyl-D-alanine <=> ADP + Orthophosphate + UDP-N-acetylmuramoyl-L-alanyl-D-glutamyl-6-carboxy-L-lysyl-D-alanyl-D-alanine (R04617, EC 6.3.2.10). Catalysed by UDP-N-acetylmuramoyl-tripeptide--D-alanyl-D-alanine ligase: L2BCAN2_00803.
